gapfilled_cpd00050_c0 (C-CoMP-STC/GEM-mit1002): Glyoxylate and dicarboxylate metabolism
Organism: an organism or community that the file does not name
14 reactions and 15 genes.
The model file names no subsystems; reactions are grouped by the subsystem or pathway that their identifiers have in BiGG, VMH, KEGG or MetaCyc, so a group may be only a fragment of its pathway.

reaction | equation | compartment | EC | gene rule | PMID
rxn01280_c0: (R)-Glycerate:NAD+ oxidoreductase | NAD + Glycerate <-> NADH + H+ + Tartronate semialdehyde | cytosol | 1.1.1.60 | 1897 | -
rxn01015_c0: hydroxypyruvate aldose-ketose-isomerase | Hydroxypyruvate <-> Tartronate semialdehyde | cytosol | 5.3.1.22 | 354 | -
rxn01281_c0: (R)-Glycerate:NADP+ oxidoreductase | NADP + Glycerate <-> NADPH + H+ + Tartronate semialdehyde | cytosol | 1.1.1.60 | 1897 | -
rxn00336_c0: isocitrate glyoxylate-lyase (succinate-forming) | Isocitrate <-> Succinate + Glyoxalate | cytosol | 4.1.3.1 | 2733 | -
rxn00328_c0: 4-hydroxy-2-oxoglutarate glyoxylate-lyase (pyruvate-forming) | 4-Hydroxy-2-oxoglutarate <-> Pyruvate + Glyoxalate | cytosol | 4.1.3.16, 4.1.3.42 | (2320 or 2349) and (2320 or 2349) | -
rxn00512_c0: Glycolate:NAD+ oxidoreductase | NAD + Glycolate <-> NADH + Glyoxalate + H+ | cytosol | 1.1.1.26, 1.1.1.29, 1.1.99.14 | - | -
rxn00324_c0: Glycolate:NADP+ oxidoreductase | NADP + Glycolate <-> NADPH + Glyoxalate + H+ | cytosol | 1.1.1.26, 1.1.1.79 | - | -
rxn00006_c0: hydrogen-peroxide:hydrogen-peroxide oxidoreductase | 2 H2O + O2 -> 2 H2O2 | cytosol | 1.11.1.21, 1.11.1.6 | 3418 or 447 or 2381 or 3236 or 2428 | -
rxn00691_c0: 10-Formyltetrahydrofolate amidohydrolase | H2O + 10-Formyltetrahydrofolate -> Formate + H+ + Tetrahydrofolate | cytosol | 3.5.1.10 | 387 | -
rxn00371_c0: Formate:NAD+ oxidoreductase | NAD + Formate -> NADH + CO2 | cytosol | 1.17.1.9, 1.2.1.2 | 1644 | -
rxn00908_c0: glycine synthase | NAD + Glycine + Tetrahydrofolate <-> NADH + CO2 + NH3 + 5-10-Methylenetetrahydrofolate | cytosol | 1.4.4.2, 1.8.1.4, 2.1.2.10 | - | -
rxn12822_c0: L-Glutamate:ferredoxin oxidoreductase (transaminating) | 2 L-Glutamate + 2 Oxidizedferredoxin <-> 2-Oxoglutarate + L-Glutamine + 2 H+ + 2 Reducedferredoxin | cytosol | 1.4.7.1 | 2045 | -
rxn00980_c0: 2-Phosphoglycolate phosphohydrolase | H2O + 2-Phosphoglycolate -> Phosphate + Glycolate | cytosol | 3.1.3.18 | 2146 or 1657 | -
rxn00979_c0: glycolaldehyde:NAD+ oxidoreductase | H2O + NAD + Glycolaldehyde -> NADH + 2 H+ + Glycolate | cytosol | 1.2.1.21 | - | -

Genes: 1897, 2733, 354, 3418, 447, 2381, 3236, 2428, 2320, 2349, 387, 2045, 1644, 2146, 1657